One subsystem of SRR9222262.asm1 (Gibbons-Lab/2021_microbiome_course_data), a genome-scale metabolic model of an organism or community that the file does not name: 12 reactions and 7 genes.
The model file names no subsystems; reactions are grouped by the subsystem or pathway that their identifiers have in BiGG, VMH, KEGG or MetaCyc, so a group may be only a fragment of its pathway.

1. 3-Methyl-2-oxopentanoate:lipoamide oxidoreductase(decarboxylating and acceptor-2-methylpropanoylating), EC 1.2.4.4
   (S)-3-Methyl-2-oxopentanoate + H+ + Lipoamide → S-(2-Methylbutanoyl)-dihydrolipoamide + CO2  (cytosol)
   Genes: k141_74_600

2. S-2-methylbutanoyl-CoA enzyme N6-dihydrolipoyllysine
   S-(2-Methylbutanoyl)-dihydrolipoamide + CoA ⇌ 2-Methylbutanoyl-CoA + Dihydrolipoamide  (cytosol)
   Genes: k141_74_599

3. 2-methylpropanoyl-CoA enzyme N6-dihydrolipoyllysine
   Dihydrolipoamide + Isobutyryl-CoA ⇌ S-(2-Methylpropanoyl)-dihydrolipoamide + CoA + H+  (cytosol)
   Genes: k141_74_599

4. Alkaline phosphatase
   Dihydroxyacetone phosphate + H2O → Dihydroxyacetone + Phosphate  (cytosol)
   Genes: k141_74_454

5. BKDA2
   3-Methyl-2-oxobutanoate + Lipoamide → S-(2-Methylpropanoyl)-dihydrolipoamide + CO2  (cytosol)
   Genes: k141_74_600

6. Glycerate kinase
   ATP + (R)-Glycerate → 3-Phospho-D-glycerate + ADP + H+  (cytosol)
   Genes: k141_67_183

7. Glycerophosphodiester phosphodiesterase (Glycerophosphocholine)
   Sn-Glycero-3-phosphocholine + H2O → Choline + Glycerol 3-phosphate + H+  (extracellular space)
   Genes: k141_21_27

8. Glycerophosphodiester phosphodiesterase (Glycerophosphoethanolamine)
   Glycerophosphoglycerol + H2O → Glycerol 3-phosphate + Glycerol + H+  (extracellular space)
   Genes: k141_21_27

9. Glycerophosphodiester phosphodiesterase (Glycerophosphoserine)
   Glycerophosphoserine + H2O → Glycerol 3-phosphate + H+ + L-Serine  (extracellular space)
   Genes: k141_21_27

10. Glycerophosphodiester phosphodiesterase (Glycerophosphoglycerol)
   Glycerophosphoglycerol [extracellular space] + H2O [cytosol] → Glycerol 3-phosphate [cytosol] + Glycerol [cytosol] + H+ [cytosol]
   Genes: k141_21_27

11. Glycerol kinase (reversible)
   ATP + Glycerol → ADP + Glycerol 3-phosphate + H+  (cytosol)
   Genes: k141_27_21

12. NAD diphosphatase, peroxisomal
   H2O + NAD+ ⇌ AMP + NMN + 2 H+  (cytosol)
   Genes: k141_74_498

Subsystem: Lipid Metabolism